Lactobacillus plantarum strain LY-78 (Tjmoutinho/Lactobacillus): Fructose and mannose metabolism
Organism: Lactiplantibacillus plantarum
7 reactions and 8 genes.
The model file names no subsystems; reactions are grouped by the subsystem or pathway that their identifiers have in BiGG, VMH, KEGG or MetaCyc, so a group may be only a fragment of its pathway.

1. D-sorbitol-6-phosphate:NAD 2-oxidoreductase, EC 1.1.1.140
   NAD + Sorbitol 6-phosphate <-> NADH + H+ + D-fructose-6-phosphate  (cytosol)
   Genes: 1590_._293_._peg_._1905 or 1590_._293_._peg_._1905

2. ATP:6-deoxy-L-galactose 1-phosphotransferase, EC 2.7.1.52
   ATP + L-Fucose <-> ADP + H+ + L-Fucose 1-phosphate  (cytosol)
   Genes: 1590_._293_._peg_._140

3. ATP:D-fructose 1-phosphotransferase, EC 2.7.1.3
   ATP + D-Fructose <-> ADP + H+ + D-fructose-1-phosphate  (cytosol)
   Genes: 1590_._293_._peg_._1158

4. ATP:D-fructose-1-phosphate 6-phosphotransferase, EC 2.7.1.56
   ATP + D-fructose-1-phosphate <-> ADP + H+ + D-fructose-1,6-bisphosphate  (cytosol)
   Genes: 1590_._293_._peg_._140 or 1590_._293_._peg_._1991

5. D-Fructose 1-phosphate D-glyceraldehyde-3-phosphate-lyase, EC 4.1.2.13
   D-fructose-1-phosphate <-> Glycerone-phosphate + D-Glyceraldehyde  (cytosol)
   Genes: 1590_._293_._peg_._1592

6. L-Rhamnulose-1-phosphate lactaldehyde-lyase, EC 4.1.2.19
   L-Rhamnulose 1-phosphate <-> Glycerone-phosphate + L-Lactaldehyde  (cytosol)
   Genes: 1590_._293_._peg_._1936 or 1590_._293_._peg_._2720

7. ATP:D-glyceraldehyde 3-phosphotransferase, EC 2.7.1.28
   ATP + D-Glyceraldehyde <-> ADP + H+ + Glyceraldehyde3-phosphate  (cytosol)
   Genes: 1590_._293_._peg_._2176

Genes: 1590_._293_._peg_._2176, 1590_._293_._peg_._140, 1590_._293_._peg_._1991, 1590_._293_._peg_._1905, 1590_._293_._peg_._1158, 1590_._293_._peg_._1592, 1590_._293_._peg_._1936, 1590_._293_._peg_._2720